Geraniol degradation in Lactiplantibacillus plantarum
Subsystem of Lactobacillus plantarum strain 43-3 (Tjmoutinho/Lactobacillus), a genome-scale metabolic model of Lactiplantibacillus plantarum. It holds 3 reactions and 1 gene.
The model file names no subsystems; reactions are grouped by the subsystem or pathway that their identifiers have in BiGG, VMH, KEGG or MetaCyc, so a group may be only a fragment of its pathway.

1. rxn07875, EC 1.2.1.-, 1.2.1.86
   H2O + NAD + Geranial <-> NADH + 2 H+ + Geranic acid  (cytosol)
   Genes: 1590_._191_._peg_._1036

2. rxn07876, EC 1.2.1.-
   H2O + NAD + (R)-(+)-Citronellal <-> NADH + 2 H+ + Citronellate  (cytosol)
   Genes: 1590_._191_._peg_._1036

3. rxn07885, EC 1.2.1.-
   H2O + NAD + (S)-(-)-Citronellal <-> NADH + 2 H+ + Citronellate  (cytosol)
   Genes: 1590_._191_._peg_._1036